Pathway: Ascorbate and aldarate metabolism - Yersinia pestis D106004
KEGG pathway ypd00053
Organism: Yersinia pestis D106004 (Prokaryotes > Bacteria > Enterobacteria > Yersinia)
Genes are placed on KEGG's reference pathway by orthology. The organism may not use every step.
Class: Metabolism > Carbohydrate metabolism

[Reactions]
UDP-glucose => UDP-glucuronate. UDP-glucose + H2O + 2 NAD+ <=> UDP-glucuronate + 2 NADH + 2 H+ (R00286, EC 1.1.1.22). Catalysed by UDPglucose 6-dehydrogenase: YPD4_1912.
Ascorbate => L-Ascorbate 6-phosphate. Protein N(pi)-phospho-L-histidine + Ascorbate <=> Protein histidine + L-Ascorbate 6-phosphate (R07671, EC 2.7.1.194). Catalysed by ascorbate PTS system EIIA or EIIAB component: YPD4_2445; ascorbate PTS system EIIC component: ulaA (YPD4_2508).
L-Xylulose 5-phosphate => L-Ribulose 5-phosphate. L-Ribulose 5-phosphate <=> L-Xylulose 5-phosphate (R03244, EC 5.1.3.22). Catalysed by L-ribulose-5-phosphate 3-epimerase: sgbU (YPD4_2921).
L-Ribulose 5-phosphate <=> D-Xylulose 5-phosphate (R05850, EC 5.1.3.4). Catalysed by L-ribulose-5-phosphate 4-epimerase: araD (YPD4_2915), araD (YPD4_1959).
3-Dehydro-L-gulonate => 3-Dehydro-L-gulonate 6-phosphate. 3-Dehydro-L-gulonate + ATP <=> 3-Dehydro-L-gulonate 6-phosphate + ADP (R07127, EC 2.7.1.53). Catalysed by L-xylulokinase: sgbK (YPD4_2922).
